One subsystem of Xanthomonas_campestris_pv._campestris_str._ATCC_33913_SEED_model (yw595/SEED), a genome-scale metabolic model of Xanthomonas campestris pv. campestris str. ATCC 33913: 9 reactions and 11 genes.
The model file names no subsystems; reactions are grouped by the subsystem or pathway that their identifiers have in BiGG, VMH, KEGG or MetaCyc, so a group may be only a fragment of its pathway.

1. (R)-S-Lactoylglutathione methylglyoxal-lyase (isomerizing), EC 4.4.1.5
   (R)-S-Lactoylglutathione ⇌ GSH + 2-Oxopropanal  (cytosol)
   Genes: peg.633

2. (S)-lactaldehyde:NAD+ oxidoreductase, EC 1.2.1.22
   H2O + NAD + L-Lactaldehyde ⇌ NADH + 2 H+ + L-Lactate  (cytosol)
   Genes: peg.1910

3. (S)-Lactate:ferricytochrome-c 2-oxidoreductase, EC 1.1.2.3
   2 Cytochrome c3+ + L-Lactate ⇌ Pyruvate + 2 H+ + 2 Cytochrome c2+  (cytosol)
   Genes: peg.118

4. ATP:pyruvate,water phosphotransferase, EC 2.7.9.2
   H2O + ATP + Pyruvate → Phosphate + AMP + Phosphoenolpyruvate + H+  (cytosol)
   Genes: peg.2313

5. Orthophosphate:oxaloacetate carboxyl-lyase (phosphorylating), EC 4.1.1.31
   Phosphate + Oxaloacetate + 2 H+ ⇌ H2O + CO2 + Phosphoenolpyruvate  (cytosol)
   Genes: peg.822

6. L-Malate glyoxylate-lyase (CoA-acetylating), EC 4.1.3.2
   H2O + Acetyl-CoA + Glyoxalate → CoA + H+ + L-Malate  (cytosol)
   Genes: peg.264

7. (S)-Malate:NADP+ oxidoreductase(oxaloacetate-decarboxylating), EC 1.1.1.39
   NADP + L-Malate → NADPH + CO2 + Pyruvate  (cytosol)
   Genes: peg.3577

8. S-(2-Hydroxyacyl)glutathione hydrolase, EC 3.1.2.6
   H2O + (R)-S-Lactoylglutathione → GSH + H+ + D-Lactate  (cytosol)
   Genes: (peg.4313) or (peg.458) or (peg.1051)

9. Acetyl phosphate phosphohydrolase, EC 3.6.1.7
   H2O + Acetylphosphate → Phosphate + Acetate + 2 H+  (cytosol)
   Genes: peg.938

Subsystem: Pyruvate metabolism